KBase model GCF_001553605.1: Glycolysis / Gluconeogenesis
Organism: Desulfovibrio fairfieldensis
14 reactions and 21 genes.
The model file names no subsystems; reactions are grouped by the subsystem or pathway that their identifiers have in BiGG, VMH, KEGG or MetaCyc, so a group may be only a fragment of its pathway.

- NAD + Phosphate + Glyceraldehyde3-phosphate <=> NADH + H+ + 1,3-Bisphospho-D-glycerate in the cytosol. D-Glyceraldehyde-3-phosphate:NAD+ oxidoreductase(phosphorylating) (EC 1.2.1.12, 1.2.1.59), encoded by AXF13_RS14950 and AXF13_RS14405.
- ATP + 3-Phosphoglycerate <=> ADP + 1,3-Bisphospho-D-glycerate in the cytosol. ATP:3-phospho-D-glycerate 1-phosphotransferase (EC 2.7.2.3), encoded by AXF13_RS10900.
- NAD + L-Lactate <=> NADH + Pyruvate + H+ in the cytosol. (S)-Lactate:NAD+ oxidoreductase (EC 1.1.1.27), encoded by AXF13_RS09095.
- ATP + Pyruvate <=> ADP + Phosphoenolpyruvate + H+ in the cytosol. ATP:pyruvate 2-O-phosphotransferase (EC 2.7.1.40), encoded by AXF13_RS07360.
- 2-Phospho-D-glycerate <=> H2O + Phosphoenolpyruvate in the cytosol. 2-phospho-D-glycerate hydro-lyase (phosphoenolpyruvate-forming) (EC 4.2.1.11), encoded by AXF13_RS15545 and AXF13_RS15030 and AXF13_RS11540.
- Pyruvate + TPP + H+ => CO2 + 2-Hydroxyethyl-ThPP in the cytosol. pyruvate:thiamin diphosphate acetaldehydetransferase (decarboxylating) (EC 1.2.4.1, 2.2.1.6, 4.1.1.1), encoded by AXF13_RS01640 and AXF13_RS01645.
- Glyceraldehyde3-phosphate <=> Glycerone-phosphate in the cytosol. D-glyceraldehyde-3-phosphate aldose-ketose-isomerase (EC 5.3.1.1), encoded by AXF13_RS06410.
- ATP + beta-D-Glucose <=> ADP + H+ + beta-D-Glucose 6-phosphate in the cytosol. ATP:beta-D-glucose 6-phosphotransferase (EC 2.7.1.1, 2.7.1.2), encoded by AXF13_RS04475.
- beta-D-Glucose 6-phosphate <=> D-fructose-6-phosphate in the cytosol. beta-D-Glucose 6-phosphate ketol-isomerase (EC 5.3.1.9), encoded by AXF13_RS02640.
- D-glucose-6-phosphate <=> beta-D-Glucose 6-phosphate in the cytosol. alpha-D-Glucose 6-phosphate ketol-isomerase (EC 5.1.3.15, 5.3.1.9), encoded by AXF13_RS02640.
- 2-Phospho-D-glycerate <=> 3-Phosphoglycerate in the cytosol. 2-Phospho-D-glycerate 2,3-phosphomutase (EC 5.4.2.1, 5.4.2.11, 5.4.2.12), encoded by AXF13_RS02235.
- NAD + Ethanol <=> NADH + H+ + Acetaldehyde in the cytosol. Ethanol:NAD+ oxidoreductase (EC 1.1.1.1, 1.1.1.71), encoded by AXF13_RS04215 and AXF13_RS03920 and AXF13_RS01565 and AXF13_RS01465 and AXF13_RS00540.
- ATP + CoA + Acetate <=> PPi + AMP + Acetyl-CoA + H+ in the cytosol. Acetate:CoA ligase (AMP-forming) (EC 6.2.1.1), encoded by AXF13_RS10380.
- Glucose-1-phosphate <=> D-glucose-6-phosphate in the cytosol. alpha-D-Glucose 1-phosphate 1,6-phosphomutase (EC 5.4.2.2, 5.4.2.5), encoded by AXF13_RS06185.